SRR9205684.asm1 (Gibbons-Lab/2021_microbiome_course_data): Nicotinate and nicotinamide metabolism
Organism: an organism or community that the file does not name
3 reactions and 2 genes.
The model file names no subsystems; reactions are grouped by the subsystem or pathway that their identifiers have in BiGG, VMH, KEGG or MetaCyc, so a group may be only a fragment of its pathway.

1. L-aspartate oxidase, EC 1.4.1.21
   L-Aspartate + NAD+ → 2 H+ + Iminoaspartate + NADH  (cytosol)
   Genes: k141_111_92 or k141_152_39

2. L-aspartate oxidase, EC 1.4.1.21
   L-Aspartate + NADP+ → 2 H+ + Iminoaspartate + NADPH  (cytosol)
   Genes: k141_111_92 or k141_152_39

3. NAPRTase (rev), EC 2.4.2.11
   H+ + Nicotinate + 5-Phospho-alpha-D-ribose 1-diphosphate ⇌ Nicotinate D-ribonucleotide + Diphosphate  (cytosol)

Genes: k141_111_92, k141_152_39